One subsystem of EMBL GEMs Buchnera aphidicola BCc, a genome-scale metabolic model of Buchnera aphidicola BCc: 44 reactions.
The model file names no subsystems; reactions are grouped by the subsystem or pathway that their identifiers have in BiGG, VMH, KEGG or MetaCyc, so a group may be only a fragment of its pathway.

reaction | equation | compartment | EC | gene rule | PMID
2-acyl-glycerophospho-ethanolamine acyltransferase (n-C12:0) | 2-Acyl-sn-glycero-3-phosphoethanolamine (n-C12:0) + ATP + Dodecanoate (n-C12:0) -> AMP + Phosphatidylethanolamine (didodecanoyl, n-C12:0) + Diphosphate | cytosol | - | - | -
2-acyl-glycerophospho-ethanolamine acyltransferase (n-C14:0) | 2-Acyl-sn-glycero-3-phosphoethanolamine (n-C14:0) + ATP + Tetradecanoate (n-C14:0) -> AMP + Phosphatidylethanolamine (ditetradecanoyl, n-C14:0) + Diphosphate | cytosol | - | - | -
2-acyl-glycerophospho-ethanolamine acyltransferase (n-C16:0) | 2-Acyl-sn-glycero-3-phosphoethanolamine (n-C16:0) + ATP + Hexadecanoate (n-C16:0) -> AMP + Phosphatidylethanolamine (dihexadecanoyl, n-C16:0) + Diphosphate | cytosol | 2.3.1.40 | - | -
2-acyl-glycerophospho-ethanolamine acyltransferase (n-C16:1) | 2-Acyl-sn-glycero-3-phosphoethanolamine (n-C16:1) + ATP + Hexadecenoate (n-C16:1) -> AMP + Phosphatidylethanolamine (dihexadec-9enoyl, n-C16:1) + Diphosphate | cytosol | - | - | -
2-acyl-glycerophospho-glycerol acyltransferase (n-C12:0) | 2-Acyl-sn-glycero-3-phosphoglycerol (n-C12:0) + ATP + Dodecanoate (n-C12:0) -> AMP + Phosphatidylglycerol (didodecanoyl, n-C12:0) + Diphosphate | cytosol | - | - | -
2-acyl-glycerophospho-glycerol acyltransferase (n-C14:0) | 2-Acyl-sn-glycero-3-phosphoglycerol (n-C14:0) + ATP + Tetradecanoate (n-C14:0) -> AMP + Phosphatidylglycerol (ditetradecanoyl, n-C14:0) + Diphosphate | cytosol | - | - | -
2-acyl-glycerophospho-glycerol acyltransferase (n-C14:1) | 2-Acyl-sn-glycero-3-phosphoglycerol (n-C14:1) + ATP + Tetradecenoate (n-C14:1) -> AMP + Phosphatidylglycerol (ditetradec-7-enoyl, n-C14:1) + Diphosphate | cytosol | - | - | -
2-acyl-glycerophospho-glycerol acyltransferase (n-C16:0) | 2-Acyl-sn-glycero-3-phosphoglycerol (n-C16:0) + ATP + Hexadecanoate (n-C16:0) -> AMP + Phosphatidylglycerol (dihexadecanoyl, n-C16:0) + Diphosphate | cytosol | - | - | -
2-acyl-glycerophospho-glycerol acyltransferase (n-C16:1) | 2-Acyl-sn-glycero-3-phosphoglycerol (n-C16:1) + ATP + Hexadecenoate (n-C16:1) -> AMP + Phosphatidylglycerol (dihexadec-9-enoyl, n-C16:1) + Diphosphate | cytosol | - | - | -
Diacylglycerol kinase (n-C12:0) | 1,2-Diacyl-sn-glycerol (didodecanoyl, n-C12:0) + ATP -> ADP + H+ + 1,2-didodecanoyl-sn-glycerol 3-phosphate | cytosol | - | - | -
Diacylglycerol kinase (n-C14:0) | 1,2-Diacyl-sn-glycerol (ditetradecanoyl, n-C14:0) + ATP -> ADP + H+ + 1,2-ditetradecanoyl-sn-glycerol 3-phosphate | cytosol | - | - | -
Diacylglycerol kinase (n-C14:1) | 1,2-Diacyl-sn-glycerol (ditetradec-7-enoyl, n-C14:1) + ATP -> ADP + H+ + 1,2-ditetradec-7-enoyl-sn-glycerol 3-phosphate | cytosol | - | - | -
Diacylglycerol kinase (n-C16:0) | 1,2-Diacyl-sn-glycerol (dihexadecanoyl, n-C16:0) + ATP -> ADP + H+ + 1,2-dihexadecanoyl-sn-glycerol 3-phosphate | cytosol | 2.7.1.107 | - | -
Diacylglycerol kinase (n-C16:1) | 1,2-Diacyl-sn-glycerol (dihexadec-9-enoyl, n-C16:1) + ATP -> ADP + H+ + 1,2-dihexadec-9-enoyl-sn-glycerol 3-phosphate | cytosol | - | - | -
Lysophospholipase L2 (2-acylglycerophosphotidate, n-C18:0) | 2-octadecanoyl-sn-glycerol 3-phosphate + H2O -> Glycerol 3-phosphate + 2 H+ + Octadecanoate (n-C18:0) | cytosol | 3.1.1.5 | - | -
Glycerol-3-phosphate acyltransferase (C18:0) | Glycerol 3-phosphate + Octadecanoyl-ACP (n-C18:0ACP) -> 1-octadecanoyl-sn-glycerol 3-phosphate + Acyl carrier protein | cytosol | 2.3.1.15 | - | -
1-octadecanoyl-sn-glycerol 3-phosphate O-acyltransferase (n-C18:0) | 1-octadecanoyl-sn-glycerol 3-phosphate + Octadecanoyl-ACP (n-C18:0ACP) -> Acyl carrier protein + 1,2-dioctadecanoyl-sn-glycerol 3-phosphate | cytosol | 2.3.1.51 | - | -
Glycerol-3-phosphate acyltransferase (C18:1) | Glycerol 3-phosphate + Cis-octadec-11-enoyl-[acyl-carrier protein] (n-C18:1) -> 1-octadec-11-enoyl-sn-glycerol 3-phosphate + Acyl carrier protein | cytosol | 2.3.1.15 | - | -
1-octadec-7-enoyl-sn-glycerol 3-phosphate O-acyltransferase (n-C18:1) | 1-octadec-11-enoyl-sn-glycerol 3-phosphate + Cis-octadec-11-enoyl-[acyl-carrier protein] (n-C18:1) -> Acyl carrier protein + 1,2-dioctadec-11-enoyl-sn-glycerol 3-phosphate | cytosol | 2.3.1.51 | - | -
2-acyl-glycerophospho-ethanolamine acyltransferase (n-C18:0) | 2-Acyl-sn-glycero-3-phosphoethanolamine (n-C18:0) + ATP + Octadecanoate (n-C18:0) -> AMP + Phosphatidylethanolamine (dioctadecanoyl, n-C18:0) + Diphosphate | cytosol | 2.3.1.40 | - | -
2-acyl-glycerophospho-glycerol acyltransferase (n-C18:0) | 2-Acyl-sn-glycero-3-phosphoglycerol (n-C18:0) + ATP + Octadecanoate (n-C18:0) -> AMP + Phosphatidylglycerol (dioctadecanoyl, n-C18:0) + Diphosphate | cytosol | - | - | -
Lysophospholipase L2 (2-acylglycerophosphotidate, n-C18:1) | 2-octadec-11-enoyl-sn-glycerol 3-phosphate + H2O -> Glycerol 3-phosphate + 2 H+ + Octadecenoate (n-C18:1) | cytosol | - | - | -
2-acyl-glycerophospho-ethanolamine acyltransferase (n-C18:1) | 2-Acyl-sn-glycero-3-phosphoethanolamine (n-C18:1) + ATP + Octadecenoate (n-C18:1) -> AMP + Phosphatidylethanolamine (dioctadec-11-enoyl, n-C18:1) + Diphosphate | cytosol | - | - | -
2-acyl-glycerophospho-glycerol acyltransferase (n-C18:1) | 2-Acyl-sn-glycero-3-phosphoglycerol (n-C18:1) + ATP + Octadecenoate (n-C18:1) -> AMP + Phosphatidylglycerol (dioctadec-11-enoyl, n-C18:1) + Diphosphate | cytosol | - | - | -
Phosphatidate phosphatase (periplasmic, n-C12:0) | H2O + 1,2-didodecanoyl-sn-glycerol 3-phosphate -> 1,2-Diacyl-sn-glycerol (didodecanoyl, n-C12:0) + Phosphate | periplasm | - | - | -
Phosphatidate phosphatase (periplasmic, n-C14:0) | H2O + 1,2-ditetradecanoyl-sn-glycerol 3-phosphate -> 1,2-Diacyl-sn-glycerol (ditetradecanoyl, n-C14:0) + Phosphate | periplasm | - | - | -
Phosphatidate phosphatase (periplasmic, n-C14:1) | H2O + 1,2-ditetradec-7-enoyl-sn-glycerol 3-phosphate -> 1,2-Diacyl-sn-glycerol (ditetradec-7-enoyl, n-C14:1) + Phosphate | periplasm | - | - | -
Phosphatidate phosphatase (periplasmic, n-C16:0) | H2O + 1,2-dihexadecanoyl-sn-glycerol 3-phosphate -> 1,2-Diacyl-sn-glycerol (dihexadecanoyl, n-C16:0) + Phosphate | periplasm | 3.1.3.4 | - | -
Phosphatidate phosphatase (periplasmic, n-C16:1) | H2O + 1,2-dihexadec-9-enoyl-sn-glycerol 3-phosphate -> 1,2-Diacyl-sn-glycerol (dihexadec-9-enoyl, n-C16:1) + Phosphate | periplasm | - | - | -
Phospholipase A1 (phosphatidate, n-C18:0) (periplasm) | H2O + 1,2-dioctadecanoyl-sn-glycerol 3-phosphate -> 2-octadecanoyl-sn-glycerol 3-phosphate + Octadecanoate (n-C18:0) | periplasm | 3.1.1.32 | - | -
Phospholipase A1 (phosphatidate, n-C18:1) (periplasm) | H2O + 1,2-dioctadec-11-enoyl-sn-glycerol 3-phosphate -> 2-octadec-11-enoyl-sn-glycerol 3-phosphate + Octadecenoate (n-C18:1) | periplasm | - | - | -
Phospholipase A1 (phosphatidylethanolamine, n-C12:0) (periplasm) | H2O + Phosphatidylethanolamine (didodecanoyl, n-C12:0) -> 2-Acyl-sn-glycero-3-phosphoethanolamine (n-C12:0) + Dodecanoate (n-C12:0) + H+ | periplasm | - | - | -
Phospholipase A1 (phosphatidylethanolamine, n-C14:0) (periplasm) | H2O + Phosphatidylethanolamine (ditetradecanoyl, n-C14:0) -> 2-Acyl-sn-glycero-3-phosphoethanolamine (n-C14:0) + H+ + Tetradecanoate (n-C14:0) | periplasm | - | - | -
Phospholipase A1 (phosphatidylethanolamine, n-C16:0) (periplasm) | H2O + Phosphatidylethanolamine (dihexadecanoyl, n-C16:0) -> 2-Acyl-sn-glycero-3-phosphoethanolamine (n-C16:0) + H+ + Hexadecanoate (n-C16:0) | periplasm | 3.1.1.32 | - | -
Phospholipase A1 (phosphatidylethanolamine, n-C16:1) (periplasm) | H2O + Phosphatidylethanolamine (dihexadec-9enoyl, n-C16:1) -> 2-Acyl-sn-glycero-3-phosphoethanolamine (n-C16:1) + H+ + Hexadecenoate (n-C16:1) | periplasm | - | - | -
Phospholipase A1 (phosphatidylethanolamine, n-C18:0) (periplasm) | H2O + Phosphatidylethanolamine (dioctadecanoyl, n-C18:0) -> 2-Acyl-sn-glycero-3-phosphoethanolamine (n-C18:0) + H+ + Octadecanoate (n-C18:0) | periplasm | 3.1.1.32 | - | -
Phospholipase A1 (phosphatidylethanolamine, n-C18:1) (periplasm) | H2O + Phosphatidylethanolamine (dioctadec-11-enoyl, n-C18:1) -> 2-Acyl-sn-glycero-3-phosphoethanolamine (n-C18:1) + H+ + Octadecenoate (n-C18:1) | periplasm | - | - | -
Phospholipase A1 (phosphatidylglycerol, n-C12:0) (periplasm) | H2O + Phosphatidylglycerol (didodecanoyl, n-C12:0) -> 2-Acyl-sn-glycero-3-phosphoglycerol (n-C12:0) + Dodecanoate (n-C12:0) + H+ | periplasm | - | - | -
Phospholipase A1 (phosphatidylglycerol, n-C14:0) (periplasm) | H2O + Phosphatidylglycerol (ditetradecanoyl, n-C14:0) -> 2-Acyl-sn-glycero-3-phosphoglycerol (n-C14:0) + H+ + Tetradecanoate (n-C14:0) | periplasm | - | - | -
Phospholipase A1 (phosphatidylglycerol, n-C14:1) (periplasm) | H2O + Phosphatidylglycerol (ditetradec-7-enoyl, n-C14:1) -> 2-Acyl-sn-glycero-3-phosphoglycerol (n-C14:1) + H+ + Tetradecenoate (n-C14:1) | periplasm | - | - | -
Phospholipase A1 (phosphatidylglycerol, n-C16:0) (periplasm) | H2O + Phosphatidylglycerol (dihexadecanoyl, n-C16:0) -> 2-Acyl-sn-glycero-3-phosphoglycerol (n-C16:0) + H+ + Hexadecanoate (n-C16:0) | periplasm | - | - | -
Phospholipase A1 (phosphatidylglycerol, n-C16:1) (periplasm) | H2O + Phosphatidylglycerol (dihexadec-9-enoyl, n-C16:1) -> 2-Acyl-sn-glycero-3-phosphoglycerol (n-C16:1) + H+ + Hexadecenoate (n-C16:1) | periplasm | - | - | -
Phospholipase A1 (phosphatidylglycerol, n-C18:0) (periplasm) | H2O + Phosphatidylglycerol (dioctadecanoyl, n-C18:0) -> 2-Acyl-sn-glycero-3-phosphoglycerol (n-C18:0) + H+ + Octadecanoate (n-C18:0) | periplasm | - | - | -
Phospholipase A1 (phosphatidylglycerol, n-C18:1) (periplasm) | H2O + Phosphatidylglycerol (dioctadec-11-enoyl, n-C18:1) -> 2-Acyl-sn-glycero-3-phosphoglycerol (n-C18:1) + H+ + Octadecenoate (n-C18:1) | periplasm | - | - | -

Subsystem: Glycerophospholipid metabolism